Path2Models BMID000000140855: One carbon pool by folate
Organism: Capnocytophaga canimorsus (strain 5)
25 reactions and 19 genes.
The model assigns no subsystems; reactions are grouped by the KEGG pathway of their KEGG reaction, so a group may be only a fragment of its pathway. Arrows are two-way because the pipeline did not curate directions.

1. 5,10-Methylenetetrahydrofolate:dUMP C-methyltransferase (MNXR5095_i), EC 2.1.1.45
   (6R)-5,10-methylenetetrahydrofolate + dUMP <=> dTMP + dihydrofolate(2-)  (intracellular)
   Genes: Ccan_02200 or MetaCyc_GH4O_224_MONOMER

2. 5,6,7,8-tetrahydrofolate:NAD+ oxidoreductase (MNXR14705_i), EC 1.5.1.3
   H(+) + NADH(2-) + dihydrofolate(2-) <=> (6S)-5,6,7,8-tetrahydrofolate + NAD(+)  (intracellular)
   Genes: Ccan_01170

3. dihydrofolate:NAD+ oxidoreductase (MNXR14999_i), EC 1.5.1.3
   H(+) + NADH(2-) + folate <=> dihydrofolate(2-) + NAD(+)  (intracellular)
   Genes: Ccan_01170

4. 5,6,7,8-tetrahydrofolate:NADP+ oxidoreductase (MNXR1561_i), EC 1.5.1.3
   H(+) + dihydrofolate(2-) + NADPH <=> NADP(+) + (6S)-5,6,7,8-tetrahydrofolate  (intracellular)
   Genes: Ccan_01170 or MetaCyc_GH4O_117_MONOMER or MetaCyc_GH4O_118_MONOMER

5. dihydrofolate:NADP+ oxidoreductase (MNXR2269_i), EC 1.5.1.3
   H(+) + NADPH + folate <=> dihydrofolate(2-) + NADP(+)  (intracellular)
   Genes: Ccan_01170

6. 5,10-methylenetetrahydrofolate:NADP+ oxidoreductase (MNXR3642_i), EC 1.5.1.5
   (6R)-5,10-methylenetetrahydrofolate + NADP(+) <=> (6R)-5,10-methenyltetrahydrofolate + NADPH  (intracellular)
   Genes: Ccan_14800 or MetaCyc_GH4O_1521_MONOMER

7. R04326 (MNXR15637_i), EC 2.1.2.2
   H2O + N(1)-(5-phospho-D-ribosyl)glycinamide(1-) + (6R)-5,10-methenyltetrahydrofolate <=> 2 H(+) + N(2)-formyl-N(1)-(5-phospho-D-ribosyl)glycinamide(2-) + (6S)-5,6,7,8-tetrahydrofolate  (intracellular)
   Genes: Ccan_00740

8. 10-Formyltetrahydrofolate:5'-phosphoribosylglycinamide formyltransferase (MNXR2551_i), EC 2.1.2.2
   H(+) + N(2)-formyl-N(1)-(5-phospho-D-ribosyl)glycinamide(2-) + (6S)-5,6,7,8-tetrahydrofolate <=> 10-formyltetrahydrofolate(2-) + N(1)-(5-phospho-D-ribosyl)glycinamide(1-)  (intracellular)
   Genes: Ccan_00740 or Ccan_10730 or Ccan_21700 or MetaCyc_GH4O_74_MONOMER

9. 10-Formyltetrahydrofolate:5'-phosphoribosyl-5-amino-4-imidazolecarboxamide formyltransferase (MNXR588_i), EC 2.1.2.3
   10-formyltetrahydrofolate(2-) + 5-amino-1-(5-phospho-D-ribosyl)imidazole-4-carboxamide(2-) <=> 5-formamido-1-(5-phospho-D-ribosyl)imidazole-4-carboxamide(2-) + (6S)-5,6,7,8-tetrahydrofolate  (intracellular)
   Genes: Ccan_21700 or Ccan_00740 or Ccan_10730 or MetaCyc_GH4O_2226_MONOMER

10. 5,10-Methylenetetrahydrofolate:glycine hydroxymethyltransferase (MNXR2619_i), EC 2.1.2.1
   (6R)-5,10-methylenetetrahydrofolate + H2O + glycine <=> L-serine + (6S)-5,6,7,8-tetrahydrofolate  (intracellular)
   Genes: Ccan_11040 or Ccan_00710 or MetaCyc_GH4O_1137_MONOMER

11. S-aminomethyldihydrolipoylprotein:(6S)-tetrahydrofolate aminomethyltransferase (ammonia-forming) (MNXR55550_i), EC 2.1.2.10
   NH4(+) + dihydrolipoylprotein + (6R)-5,10-methylenetetrahydrofolate <=> (6S)-5,6,7,8-tetrahydrofolate + S(8)-aminomethyldihydrolipoylprotein  (intracellular)
   Genes: Ccan_00710 or Ccan_11040

12. 10-Formyltetrahydrofolate:L-methionyl-tRNA N-formyltransferase (MNXR55425_i), EC 2.1.2.9
   (6S)-5,6,7,8-tetrahydrofolate + N-formylmethionyl-tRNA(fMet) <=> 10-formyltetrahydrofolate(2-) + Met-tRNA(Met)  (intracellular)
   Genes: Ccan_10860

13. 5,10-Methenyltetrahydrofolate 5-hydrolase (decyclizing) (MNXR3641_i), EC 3.5.4.9, 6.3.4.3
   H2O + (6R)-5,10-methenyltetrahydrofolate <=> H(+) + 10-formyltetrahydrofolate(2-)  (intracellular)
   Genes: Ccan_14800 or MetaCyc_GH4O_1521_MONOMER

14. Formate:tetrahydrofolate ligase (ADP-forming) (MNXR2319_i), EC 3.5.4.9, 6.3.4.3
   ATP + formate + (6S)-5,6,7,8-tetrahydrofolate <=> 10-formyltetrahydrofolate(2-) + ADP + phosphate  (intracellular)
   Genes: Ccan_10730 or Ccan_00740 or Ccan_21700 or MetaCyc_GH4O_1106_MONOMER

15. 10-Formyltetrahydrofolate amidohydrolase (MNXR2317_i), EC 3.5.1.10
   H2O + 10-formyltetrahydrofolate(2-) <=> H(+) + formate + (6S)-5,6,7,8-tetrahydrofolate  (intracellular)

16. 5,6,7,8-tetrahydrofolate:NAD+ oxidoreductase (MNXR14706_i), EC 1.5.1.3
   2 H(+) + 2 NADH(2-) + folate <=> (6S)-5,6,7,8-tetrahydrofolate + 2 NAD(+)  (intracellular)
   Genes: Ccan_01170

17. 5,10-methylenetetrahydrofolate:NAD+ oxidoreductase (MNXR3643_i), EC 1.5.1.15, 1.5.1.5
   (6R)-5,10-methylenetetrahydrofolate + NAD(+) <=> NADH(2-) + (6R)-5,10-methenyltetrahydrofolate  (intracellular)
   Genes: Ccan_14800 or MetaCyc_GH4O_1521_MONOMER

18. 5-Formyltetrahydrofolate cyclo-ligase (ADP-forming) (MNXR55443_i), EC 6.3.3.2
   H(+) + ATP + 5-Formyltetrahydrofolate <=> H(+) + (6R)-5,10-methenyltetrahydrofolate + ADP + phosphate  (intracellular)
   Genes: Ccan_19180

19. S-Aminomethyldihydrolipoylprotein:(6S)-tetrahydrofolate aminomethyltransferase (ammonia-forming) (MNXR55428_i), EC 2.1.2.10
   H2O + (6R)-5,10-methenyltetrahydrofolate <=> H(+) + 5-Formyltetrahydrofolate  (intracellular)
   Genes: Ccan_00710

20. 5-methyltetrahydrofolate:NAD+ oxidoreductase (MNXR3644_i), EC 1.5.1.20
   H(+) + NADH(2-) + (6R)-5,10-methylenetetrahydrofolate <=> 5-methyltetrahydrofolate(2-) + NAD(+)  (intracellular)

21. 5-Methyltetrahydrofolate:L-homocysteine S-methyltransferase (MNXR3495_i), EC 2.1.1.13, 2.1.1.14
   L-methionine zwitterion + (6S)-5,6,7,8-tetrahydrofolate <=> homocysteine zwitterion + 5-methyltetrahydrofolate(2-)  (intracellular)
   Genes: Ccan_04280

22. Trimethylsulfonium:tetrahydrofolate N-methyltransferase (MNXR15078_i), EC 2.1.1.19
   H(+) + 5-methyltetrahydrofolate(2-) + dimethyl sulfide <=> trimethylsulfonium + (6S)-5,6,7,8-tetrahydrofolate  (intracellular)

23. 5,6,7,8-tetrahydrofolate:NADP+ oxidoreductase (MNXR14707_i), EC 1.5.1.3
   2 H(+) + 2 NADPH + folate <=> 2 NADP(+) + (6S)-5,6,7,8-tetrahydrofolate  (intracellular)
   Genes: Ccan_01170

24. 5,10-Methylenetetrahydrofolate:D-alanine 2-hydroxymethyltransferase (MNXR14750_i), EC 2.1.2.7
   D-alanine zwitterion + (6R)-5,10-methylenetetrahydrofolate + H2O <=> 2-methylserine zwitterion + (6S)-5,6,7,8-tetrahydrofolate  (intracellular)
   Genes: Ccan_00710 or Ccan_11040

25. 5-methyltetrahydrofolate:ferredoxin oxidoreductase (MNXR8683_i), EC 1.5.7.1
   2 H(+) + 2 reduced ferredoxin + (6R)-5,10-methylenetetrahydrofolate <=> 2 oxidized ferredoxin + 5-methyltetrahydrofolate(2-)  (intracellular)

Genes: Ccan_00740, Ccan_10730, Ccan_21700, MetaCyc_GH4O_74_MONOMER, MetaCyc_GH4O_2226_MONOMER, Ccan_02200, MetaCyc_GH4O_224_MONOMER, Ccan_11040, Ccan_00710, MetaCyc_GH4O_1137_MONOMER, Ccan_01170, MetaCyc_GH4O_117_MONOMER, MetaCyc_GH4O_118_MONOMER, Ccan_14800, MetaCyc_GH4O_1521_MONOMER, Ccan_19180, Ccan_10860, MetaCyc_GH4O_1106_MONOMER, Ccan_04280